One subsystem of 470145.6 (emmamglass/ProbioticsAndWomensHealth), a genome-scale metabolic model of Phocaeicola coprocola DSM 17136: 7 reactions and 3 genes.
The model file names no subsystems; reactions are grouped by the subsystem or pathway that their identifiers have in BiGG, VMH, KEGG or MetaCyc, so a group may be only a fragment of its pathway.
The model names genes by KEGG entries, such as pcag:NCTC12856_01314. These are probably homologs, not this organism's own genes.

reaction | equation | compartment | EC | gene rule | PMID
Hydorogen-peroxide:hydrogen-peroxide oxidoreductase | 2 3-Hydroxyanthranilate + 4 O2 => 2 O2- + Cinnavalininate + 2 H2O2 + 2 H+ | cytosol | 1.11.1.21, 1.11.1.6 | pcag:NCTC12856_01314 | -
Indole Acetamide Hydrolase | Indole-3-acetamide + H2O => Indoleacetate + NH3 | cytosol | 3.5.1.4 | lagg:B0E33_10030 | -
Aryl-formylamine amidohydrolase | 5-Hydroxy-N-formylkynurenine + H2O <=> 5-Hydroxykynurenine + Formate + H+ | cytosol | 3.5.1.9 | achb:DVB37_23440 | -
Arylformamidase | N-Formylkynurenine + H2O <=> L-Kynurenine + Formate + H+ | cytosol | 3.5.1.9 | achb:DVB37_23440 | -
N-Formylanthranilate amidohydrolase | Formylanthranilate + H2O <=> Formate + H+ + Anthranilate | cytosol | 3.5.1.9 | achb:DVB37_23440 | -
L-Kynurenine hydrolase | L-Kynurenine + H2O => L-Alanine + H+ + Anthranilate | cytosol | 3.7.1.3 | - | -
L-tryptophan:oxygen 2,3-oxidoreductase (decyclizing) | O2 + L-Tryptophan => N-Formylkynurenine | cytosol | 1.13.11.11, 1.13.11.52 | - | -

Subsystem: Tryptophan metabolism